One subsystem of 2016_01_18_meoh_models (marichards/methanococcus), a genome-scale metabolic model of an organism or community that the file does not name: 7 reactions and 6 genes.

reaction | equation | compartment | EC | gene rule | PMID
L-Aspartate-4-semialdehyde hydro-lyase (adding pyruvate and | L-Aspartate4-semialdehyde + Pyruvate → H+ + 2 H2O + Dihydrodipicolinate | cytosol | 4.2.1.52 | mmp0576 | -
2,3,4,5-Tetrahydrodipicolinate:NADP+ oxidoreductase | H+ + NADPH + Dihydrodipicolinate → NADP + tetrahydrodipicolinate | cytosol | 1.3.1.26 | mmp0923 | -
Acetyl-CoA:L-2,3,4,5-tetrahydrodipicolinate N2-acetyltransferase | Acetyl-CoA + H2O + tetrahydrodipicolinate → CoA + L-2-Acetamido-6-oxopimelate | cytosol | 2.3.1.89 | mmp0350 | -
Acetyl-L,L-diaminopimelate aminotransferase | L-Glutamate + L-2-Acetamido-6-oxopimelate → 2-Oxoglutarate + N-acetyl-LL-2,6-diaminopimelate | cytosol | 2.6.1.- | mmp1072 | -
N6-Acetyl-LL-2,6-diaminoheptanedioate amidohydrolase | H2O + N-acetyl-LL-2,6-diaminopimelate → Acetate + LL-2,6-Diaminopimelate | cytosol | 3.5.1.47 | - | -
LL-2,6-Diaminoheptanedioate 2-epimerase | LL-2,6-Diaminopimelate ⇌ meso-2,6-Diaminopimelate | cytosol | 5.1.1.7 | mmp0917 | -
meso-2,6-Diaminoheptanedioate carboxy-lyase | H+ + meso-2,6-Diaminopimelate → CO2 + L-Lysine | cytosol | 4.1.1.20 | mmp1200 | -

Subsystem: Lysine Biosynthesis DAP Pathway